One subsystem of AGORA2 Salmonella enterica subsp enterica serovar Newport str CVM 22425, a genome-scale metabolic model of Salmonella enterica subsp enterica serovar Newport str CVM 22425, version 2.01: 21 reactions and 18 genes.

reaction | equation | compartment | EC | gene rule | PMID
acetyl-CoA C-acyltransferase (butanoyl-CoA) (r) | Acetyl-CoA + Butanoyl-CoA ⇌ 3-Oxohexanoyl-CoA + CoA | cytosol | 2.3.1.16 | (SEEN425_RS12120 or SEEN425_RS20290) or (SEEN425_RS12120 or SEEN425_RS15290 or SEEN425_RS20290) | -
acetyl-CoA C-acyltransferase (hexanoyl-CoA) (r) | Acetyl-CoA + Hexanoyl-CoA (n-C6:0CoA) ⇌ 3-Oxooctanoyl-CoA + CoA | cytosol | 2.3.1.16 | SEEN425_RS20290 or SEEN425_RS12120 | -
acetyl-CoA C-acyltransferase (octanoyl-CoA) (r) | Acetyl-CoA + Octanoyl-CoA (n-C8:0CoA) ⇌ 3-Oxodecanoyl-CoA + CoA | cytosol | 2.3.1.16 | SEEN425_RS12120 or SEEN425_RS20290 | -
acetyl-CoA C-acyltransferase (decanoyl-CoA) (r) | Acetyl-CoA + Decanoyl-CoA (n-C10:0CoA) ⇌ 3-Oxododecanoyl-CoA + CoA | cytosol | 2.3.1.16 | SEEN425_RS12120 or SEEN425_RS20290 | -
acetyl-CoA C-acyltransferase (dodecanoyl-CoA) (r) | Acetyl-CoA + Dodecanoyl-CoA (n-C12:0CoA) ⇌ 3-Oxotetradecanoyl-CoA + CoA | cytosol | 2.3.1.16 | SEEN425_RS12120 or SEEN425_RS20290 | -
acetyl-CoA C-acyltransferase (tetradecanoyl-CoA) (r) | Acetyl-CoA + Tetradecanoyl-CoA (n-C14:0CoA) ⇌ 3-oxopalmitoyl-CoA(4-) + CoA | cytosol | 2.3.1.16 | SEEN425_RS20290 or SEEN425_RS12120 | -
O-Acylcarnitine acylhydrolase | H2O + O-Acylcarnitine ⇌ R total + L-Carnitine + H+ | cytosol | - | SEEN425_RS03000 or WP_000815468.1 | -
crotonobetainyl-CoA: carnitine CoA transferase | L-Carnitine + crotonobetainyl-CoA ⇌ L-Carnitinyl-CoA + crotonobetaine | cytosol | 2.8.3.21 | SEEN425_RS24055 | -
Butyrobetainyl-CoA conversion to crotonobetainyl-CoA | gamma-butyrobetainyl-CoA + NAD+ ⇌ crotonobetainyl-CoA + H+ + NADH | cytosol | - | - | -
Acylcoa Hydrolase, Cis, Cis-11, 14-Eicosadienoyl Coenzyme A | cis,cis-11,14-eicosadienoyl-CoA + H2O → CoA + Cis,Cis-11,14-Eicosadienoic Acid + H+ | cytosol | - | SEEN425_RS11135 or WP_000425488.1 | -
(13Z,16Z)-Docosadi-13,16-enoyl-CoA hydrolase | (13Z,16Z)-Docosadi-13,16-enoyl-CoA + H2O ⇌ CoA + 13,16-Docosadienoic acid + 2 H+ | cytosol | - | SEEN425_RS11135 or WP_000425488.1 | -
fatty-acyl-ACP hydrolase | H2O + Octanoyl-ACP (n-C8:0ACP) → acyl carrier protein + H+ + octanoate (n-C8:0) | cytosol | 3.1.2.21 | WP_000425488.1 or SEEN425_RS11135 | -
Acetyl Coenzyme A Acp Transacylase | acyl carrier protein + Acetyl-CoA ⇌ Acetyl-ACP + CoA | cytosol | 2.3.1.38 | (SEEN425_RS05645 and SEEN425_RS05665) or WP_000665980.1 | -
fatty-acyl-ACP hydrolase | Decanoyl-ACP (n-C10:0ACP) + H2O ⇌ acyl carrier protein + caprate + H+ | cytosol | - | WP_000425488.1 or SEEN425_RS11135 | -
Malonyl Coenzyme A-Acp Transacylase | acyl carrier protein + Malonyl-CoA ⇌ CoA + Malonyl-[acyl-carrier protein] | cytosol | 2.3.1.85 | SEEN425_RS05650 or WP_000665980.1 | -
(3S)-3-Hydroxyacyl-CoA:NAD+ oxidoreductase | (S)-3-Hydroxyacyl-CoA + NAD+ ⇌ 3-Oxoacyl-CoA + H+ + NADH | cytosol | - | SEEN425_RS20295 or SEEN425_RS12115 | -
Palmitoyl Coenzyme A Hydrolase | clupanodonyl CoA + H2O → clupanodonic acid + CoA + H+ | cytosol | 3.1.2.2 | SEEN425_RS11135 or WP_000425488.1 | -
Palmitoyl Coenzyme A Hydrolase | 11Z,14Z,17Z-Eicosatrienoyl Coenzyme A + H2O → 11,14,17-Eicosatrienoic acid + CoA + H+ | cytosol | 3.1.2.2 | WP_000425488.1 or SEEN425_RS11135 | -
Palmitoyl Coenzyme A Hydrolase | adrenyl coenzyme A + H2O → adrenic acid + CoA + H+ | cytosol | 3.1.2.2 | WP_000425488.1 or SEEN425_RS11135 | -
Palmitoyl-CoA:retinol O-acyltransferase | O2 + Palmitoyl-CoA (n-C16:0CoA) + All-trans-Retinol → Retinyl Palmitate + CoA + H2O | cytosol | - | SEEN425_RS11855 or WP_000086692.1 | -
(5-Glutamyl)-Peptide:Amino-Acid 5-Glutamyltransferase Arachidonic Acid Metabolism | H2O + leukotriene C4(2-) ⇌ L-glutamate + Leukotriene D4 | cytosol | 3.4.19.14 | WP_001030490.1 or WP_001113067.1 | -

Genes: SEEN425_RS12120, SEEN425_RS20290, SEEN425_RS15290, SEEN425_RS03000, WP_000815468.1, SEEN425_RS05645, SEEN425_RS05665, WP_000665980.1, SEEN425_RS11135, WP_000425488.1, SEEN425_RS24055, SEEN425_RS20295, SEEN425_RS12115, SEEN425_RS05650, SEEN425_RS11855, WP_000086692.1, WP_001030490.1, WP_001113067.1

Subsystem: Fatty acid oxidation